Cardiolipin Biosynthesis CL(11:0/14:0/21:0/a-25:0) (SMP0184091)

Organism: Homo sapiens
Category: Metabolite Pathway / Metabolic

Summary:
Cardiolipin (CL) is an important component of the inner mitochondrial membrane where it constitutes about 20% of the total lipid composition. It is essential for the optimal function of numerous enzymes that are involved in mitochondrial energy metabolism (Wikipedia). Cardiolipin biosynthesis occurs mainly in the mitochondria, but there also exists an alternative synthesis route for CDP-diacylglycerol that takes place in the endoplasmic reticulum. This second route may supplement this pathway. All membrane-localized enzymes are coloured dark green in the image. First, dihydroxyacetone phosphate (or glycerone phosphate) from glycolysis is used by the cytosolic enzyme glycerol-3-phosphate dehydrogenase [NAD(+)] to synthesize sn-glycerol 3-phosphate. Second, the mitochondrial outer membrane enzyme glycerol-3-phosphate acyltransferase esterifies an acyl-group to the sn-1 position of sn-glycerol 3-phosphate to form 1-acyl-sn-glycerol 3-phosphate (lysophosphatidic acid or LPA). Third, the enzyme 1-acyl-sn-glycerol-3-phosphate acyltransferase converts LPA into phosphatidic acid (PA or 1,2-diacyl-sn-glycerol 3-phosphate) by esterifying an acyl-group to the sn-2 position of the glycerol backbone. PA is then transferred to the inner mitochondrial membrane to continue cardiolipin synthesis. Fourth, magnesium-dependent phosphatidate cytidylyltransferase catalyzes the conversion of PA into CDP-diacylglycerol. Fifth, CDP-diacylglycerol--glycerol-3-phosphate 3-phosphatidyltransferase synthesizes phosphatidylglycerophosphate (PGP). Sixth, phosphatidylglycerophosphatase and protein-tyrosine phosphatase dephosphorylates PGP to form phosphatidylglycerol (PG). Last, cardiolipin synthase catalyzes the synthesis of cardiolipin by transferring a phosphatidyl group from a second CDP-diacylglycerol to PG. It requires a divalent metal cation cofactor.

References:
PMID 16678169, PMID 21173190, PMID 22409430, PMID 18238778, PMID 16460752, PMID 24549054, PMID 7772607, PMID 14702039, PMID 17974005